AGORA2 Escherichia coli P0302308 5: Vitamin B6 metabolism
Organism: Escherichia coli P0302308 5
13 reactions and 14 genes.

1. Erythrose 4-phosphate dehydrogenase, EC 1.2.1.72
   D-Erythrose 4-phosphate + H2O + NAD+ ⇌ 4-Phospho-D-erythronate + 2 H+ + NADH  (cytosol)
   Genes: 1116157.3.1837.peg
   MetaNetX MNXR1822

2. Erythronate 4-phosphate (4per) dehydrogenase, EC 1.1.1.290
   4-Phospho-D-erythronate + NAD+ ⇌ H+ + NADH + 2-Oxo-3-hydroxy-4-phosphobutanoate  (cytosol)
   Genes: 1116157.3.1477_4.peg or 1116157.3.2799_3.peg or 1116157.3.3502_4.peg
   MetaNetX MNXR4160

3. O-Phospho-4-hydroxy-L-threonine:2-oxoglutarate aminotransferase, EC 2.6.1.52
   L-glutamate + 2-Oxo-3-hydroxy-4-phosphobutanoate ⇌ 2-Oxoglutarate + O-Phospho-4-hydroxy-L-threonine  (cytosol)
   Genes: 1116157.3.1326.peg
   MetaNetX MNXR32039

4. 4-Hydroxy-L-threonine synthase, EC 4.2.3.1
   H2O + O-Phospho-4-hydroxy-L-threonine → 4-Hydroxy-L-threonine + phosphate  (cytosol)
   Genes: ECP03023085_RS26265
   MetaNetX MNXR239

5. NAD-dependent threonine 4-phosphate dehydrogenase, EC 1.1.1.262
   NAD+ + O-Phospho-4-hydroxy-L-threonine ⇌ 2-Amino-3-oxo-4-phosphonooxybutyrate + H+ + NADH  (cytosol)
   Genes: 1116157.3.313_6.peg
   MetaNetX MNXR85368

6. 4-hydroxythreonine-4-phosphate dehydrogenase, EC 1.1.1.262
   2-Amino-3-oxo-4-phosphonooxybutyrate + H+ → 3-Amino-2-oxopropyl phosphate + CO2  (cytosol)
   MetaNetX MNXR85587

7. pyridoxine 5-phosphate synthase, EC 2.6.99.2
   3-Amino-2-oxopropyl phosphate + 1-deoxy-D-xylulose 5-phosphate → 2 H2O + H+ + Pyridoxine 5-phosphate + phosphate  (cytosol)
   Genes: 1116157.3.3077.peg
   MetaNetX MNXR8716

8. Pyridoxine 5-Phosphate Oxidase, EC 1.4.3.5
   O2 + Pyridoxine 5-phosphate → Hydrogen peroxide + Pyridoxal 5-phosphate  (cytosol)
   Genes: 1116157.3.2063.peg
   MetaNetX MNXR4138

9. pyridoxine 5-phosphate oxidase (anaerboic, EC 1.4.3.5
   NAD+ + Pyridoxine 5-phosphate → H+ + NADH + Pyridoxal 5-phosphate  (cytosol)

10. Pyridoxamine Kinase, EC 2.7.1.35
   ATP + Pyridoxamine → ADP + H+ + Pyridoxamine 5-phosphate  (cytosol)
   Genes: ECP03023085_RS10545 or ECP03023085_RS14895
   Rhea 25107; KEGG R02493; MetaNetX MNXR103357

11. Pyridoxamine 5-Phosphate Oxidase, EC 1.4.3.5
   H2O + O2 + Pyridoxamine 5-phosphate → Hydrogen peroxide + Ammonium + Pyridoxal 5-phosphate  (cytosol)
   Genes: ECP03023085_RS10555
   MetaNetX MNXR84084

12. Pyridoxal Kinase, EC 2.7.1.35
   ATP + Pyridoxal → ADP + H+ + Pyridoxal 5-phosphate  (cytosol)
   Genes: 1116157.3.2061_11.peg or 1116157.3.2929_11.peg
   Rhea 10227; KEGG R00174; MetaNetX MNXR103361

13. Pyridoxine Kinase, EC 2.7.1.35
   ATP + Pyridoxine → ADP + H+ + Pyridoxine 5-phosphate  (cytosol)
   Genes: ECP03023085_RS10545 or ECP03023085_RS14895
   Rhea 25111; KEGG R01909; MetaNetX MNXR103362